One subsystem of AGORA2 Enterococcus faecalis V583, a genome-scale metabolic model of Enterococcus faecalis V583, version 2.01: 19 reactions and 23 genes.

1. acetaldehyde dehydrogenase (acetylating), EC 1.2.1.10
   Acetaldehyde + CoA + NAD+ <-> Acetyl-CoA + H+ + NADH  (cytosol)
   Genes: 6666666.59017.peg.865

2. Acetyl-CoA:carbon-dioxide ligase (ADP-forming), EC 6.4.1.2
   Acetyl-CoA + Carboxybiotin-carboxyl-carrier protein -> Holocarboxylase (biotin covalent bound to Lys residue of apoC) + Malonyl-CoA  (cytosol)
   Genes: 6666666.59017.peg.2743 and 6666666.59017.peg.2742

3. Pyruvate-flavodoxin oxidoreductase (EC 1.2.7.-), EC 1.2.7.1
   Acetyl-CoA + CO2 + Reduced ferredoxin <-> CoA + Oxidized ferredoxin + H+ + Pyruvate  (cytosol)
   Genes: 6666666.59017.peg.2447 or 6666666.59017.peg.2072

4. D-Lactate Dehydrogenase, EC 1.1.1.28
   D-lactate + NAD+ <-> H+ + NADH + Pyruvate  (cytosol)
   Genes: 6666666.59017.peg.2203

5. pyruvate formate lyase, EC 2.3.1.54
   CoA + Pyruvate -> Acetyl-CoA + Formate  (cytosol)
   Genes: 6666666.59017.peg.1553 or 6666666.59017.peg.1552

6. phosphotransacetylase, EC 2.3.1.8
   Acetyl-CoA + phosphate <-> Acetyl phosphate + CoA  (cytosol)
   Genes: 6666666.59017.peg.913

7. acetate kinase, EC 2.7.2.1
   Acetate + ATP <-> Acetyl phosphate + ADP  (cytosol)
   Genes: 6666666.59017.peg.1900

8. alcohol dehydrogenase (glycerol), EC 1.1.1.1
   D-Glyceraldehyde + H+ + NADH <-> Glycerol + NAD+  (cytosol)
   Genes: 6666666.59017.peg.1573 or 6666666.59017.peg.2534 or 6666666.59017.peg.865 or 6666666.59017.peg.1754

9. alcohol dehydrogenase (butanol), EC 1.1.1.-
   butanol + NAD+ <-> Butanal + H+ + NADH  (cytosol)
   Genes: 6666666.59017.peg.183

10. Dihydroxyacetone phosphotransferase, EC 2.7.1.121
   glycerone + Phosphoenolpyruvate -> Dihydroxyacetone phosphate + Pyruvate  (cytosol)
   Genes: 6666666.59017.peg.1309 or 6666666.59017.peg.1307 or 6666666.59017.peg.1308 or 6666666.59017.peg.1307

11. Methylglyoxal Synthase, EC 4.2.3.3
   Dihydroxyacetone phosphate -> methylglyoxal + phosphate  (cytosol)
   Genes: 6666666.59017.peg.903

12. Lactoylglutathione Lyase, EC 4.4.1.5
   Reduced glutathione + methylglyoxal -> (R)-S-lactoylglutathionate(1-)  (cytosol)
   Genes: 6666666.59017.peg.1095

13. Hydroxyacylglutathione Hydrolase, EC 3.1.2.6
   H2O + (R)-S-lactoylglutathionate(1-) -> Reduced glutathione + H+ + D-lactate  (cytosol)
   Genes: 6666666.59017.peg.2328

14. D-Lactate dehydrogenase irreversible, EC 1.1.2.4, 1.1.2.5
   2 Ferricytochrome c + D-lactate -> 2 Ferrocytochrome C + 2 H+ + Pyruvate  (cytosol)
   Genes: 6666666.59017.peg.2203

15. D-lactate dehydrogenase, EC 1.1.2.4
   D-lactate + Ubiquinone-8 -> Pyruvate + Ubiquinol-8  (cytosol)
   Genes: 6666666.59017.peg.2203

16. Lactaldehyde Dehydrogenase, EC 1.2.1.22
   H2O + (S)-lactaldehyde + NAD+ -> 2 H+ + L-lactate + NADH  (cytosol)
   Genes: 6666666.59017.peg.240

17. L-Lactate dehydrogenase, irreversible
   2 Ferricytochrome c + L-lactate -> 2 Ferrocytochrome C + 2 H+ + Pyruvate  (cytosol)
   Genes: 6666666.59017.peg.241 or 6666666.59017.peg.617

18. L-Lactate dehydrogenase (ubiquinone), EC 1.1.2.3
   L-lactate + Ubiquinone-8 -> Pyruvate + Ubiquinol-8  (cytosol)
   Genes: 6666666.59017.peg.241 or 6666666.59017.peg.617

19. L-Lactate dehydrogenase (menaquinone), EC 1.1.2.3
   L-lactate + Menaquinone 8 -> Menaquinol 8 + Pyruvate  (cytosol)
   Genes: 6666666.59017.peg.241 or 6666666.59017.peg.617

Subsystem: Pyruvate metabolism